chitin degradation II (Vibrio) in an organism or community that the file does not name
Subsystem of bin_006 (David-Lee86/min-com-choc), a genome-scale metabolic model of an organism or community that the file does not name. It holds 5 reactions and 8 genes.

1. TRANS-RXN-323
   a chitodextrin [extracellular] -> a chitodextrin [cytosol]

2. N,N'-diacetylchitobiose synthase
   a chitodextrin + H2O -> N,N'-diacetylchitobiose + N,N',N''-triacetylchitotriose  (cytosol)

3. N,N'-diacetylchitobiose β-N-acetylglucosaminidase
   N,N'-diacetylchitobiose + H2O -> 2 N-Acetyl-D-glucosamine  (cytosol)
   Genes: (bin_006_contig33_175278_175781_+) or (bin_006_contig33_175924_176673_+) or (bin_006_contig33_174856_175245_+) or (bin_006_contig33_469342_470397_+) or (bin_006_contig33_176679_177449_+)

4. chitotriose β-N-acetylglucosaminidase
   N,N',N''-triacetylchitotriose + H2O -> N,N'-diacetylchitobiose + N-Acetyl-D-glucosamine  (cytosol)
   Genes: (bin_006_contig33_175278_175781_+) or (bin_006_contig33_175924_176673_+) or (bin_006_contig33_174856_175245_+) or (bin_006_contig33_469342_470397_+) or (bin_006_contig33_176679_177449_+)

5. (1->4)-2-acetamido-2-deoxy-beta-D-glucan glycanohydrolase
   chitin + H2O -> 2 a chitodextrin  (cytosol)
   Genes: (bin_006_contig64_63181_63927_+) or (bin_006_contig16_35735_36166_+) or (bin_006_contig16_35370_35723_+)

Genes: bin_006_contig64_63181_63927_+, bin_006_contig16_35735_36166_+, bin_006_contig16_35370_35723_+, bin_006_contig33_175278_175781_+, bin_006_contig33_175924_176673_+, bin_006_contig33_174856_175245_+, bin_006_contig33_469342_470397_+, bin_006_contig33_176679_177449_+